AGORA2 Lactobacillus casei A2 362: N-glycan degradation
Organism: Lactobacillus casei A2 362
5 reactions and 5 genes.
Reactions are grouped by the subsystem they have in other AGORA2 strains.

1. CMP-N-acetylneuraminate:alpha-N-acetylneuraminyl-2,3-beta-D-galactoside alpha-2,8-N-acetylneuraminyltransferase
   CMP-N-acetyl-beta-neuraminate(2-) + alpha-N-acetylneuraminosyl-(2->3)-beta-D-galactosyl-(1->4)-beta-D-glucosylceramide(1-) ⇌ CMP + GD3 + H+  (cytoplasm)
   Genes: LCA2362_RS0105545

2. CMP-N-acetylneuraminate:alpha-N-acetylneuraminyl-2,3-beta-D-galactoside alpha-2,8-N-acetylneuraminyltransferase
   alpha-N-Acetylneuraminyl-2,3-beta-D-galactosyl-R + CMP-N-acetyl-beta-neuraminate(2-) ⇌ alpha-N-Acetylneuraminyl-2,8-alpha-N-acetylneuraminyl-2,3-beta-D- galactosyl-R + CMP + H+  (cytoplasm)
   Genes: LCA2362_RS0105545

3. Acylneuraminyl hydrolase
   N-acetylneuraminate + GT1b ⇌ GQ1 + H2O  (cytoplasm)
   Genes: LCA2362_RS0100475 or WP_003582774.1 or LCA2362_RS0114010

4. Acylneuraminyl hydrolase
   N-acetylneuraminate + D-galactosyl-N-acylsphingosine + H+ ⇌ N-Acetylneuraminyl-Galactosylceramide + H2O  (cytoplasm)
   Genes: WP_003582774.1 or LCA2362_RS0114010 or LCA2362_RS0100475

5. D-Galactosyl-N-acetyl-D-galactosaminyl-(N-acetylneuraminyl)-D- galactosyl-D-glucosylceramide galactohydrolase
   ganglioside GM1 + H2O ⇌ N-Acetyl-D-galactosaminyl-1,4-beta-N-acetylneuraminyl-2,3-alpha-D- galactosyl-1,4-beta-D-glucosylceramide + D-Galactose  (cytoplasm)
   Genes: LCA2362_RS0107025

Genes: LCA2362_RS0105545, LCA2362_RS0100475, WP_003582774.1, LCA2362_RS0114010, LCA2362_RS0107025